One subsystem of NP_bin_49_pep (JianfengLiu1/Biohydrogen_GEMs_iMeta), a genome-scale metabolic model of an organism or community that the file does not name: 18 reactions and 14 genes.
The model file names no subsystems; reactions are grouped by the subsystem or pathway that their identifiers have in BiGG, VMH, KEGG or MetaCyc, so a group may be only a fragment of its pathway.

reaction | equation | compartment | EC | gene rule | PMID
Acetyl-CoA:acetoacetyl-CoA transferase | Acetoacetate + Acetyl-CoA -> Acetoacetyl-CoA + Acetate | cytosol | 2.8.3.8, 2.8.3.9 | NP_bin_49_GM001271 or (NP_bin_49_GM000836 and NP_bin_49_GM001271) | -
Acetyl-CoA:butyrate-CoA transferase | Acetyl-CoA + Butyrate (n-C4:0) -> Acetate + Butanoyl-CoA | cytosol | 2.8.3.8 | NP_bin_49_GM001271 or (NP_bin_49_GM000836 and NP_bin_49_GM001271) | -
Glucosamine-6-phosphate deaminase | D-Glucosamine 6-phosphate + H2O -> D-Fructose 6-phosphate + Ammonium | cytosol | 3.5.99.6 | - | -
Mannose-6-phosphate isomerase | D-Mannose 6-phosphate <-> D-Fructose 6-phosphate | cytosol | 5.3.1.8 | NP_bin_49_GM001194 | -
Galactokinase | ATP + D-Galactose <-> ADP + Alpha-D-Galactose 1-phosphate + H+ | cytosol | 2.7.1.6 | NP_bin_49_GM001083 | -
Hydroxypyruvate reductase (NADH) | H+ + Hydroxypyruvate + NADH -> (R)-Glycerate + NAD+ | cytosol | 1.1.1.26, 1.1.1.29, 1.1.1.81 | NP_bin_49_GM000198 or NP_bin_49_GM001141 | -
Hydroxypyruvate reductase (NADPH) | H+ + Hydroxypyruvate + NADPH -> (R)-Glycerate + NADP+ | cytosol | 1.1.1.79, 1.1.1.81 | NP_bin_49_GM000198 | -
Methylmalonyl-CoA mutase | Succinyl-CoA -> (S)-Methylmalonyl-CoA | cytosol | - | NP_bin_49_GM000232 | -
Methylmalonyl-CoA decarboxylase | H+ + (S)-Methylmalonyl-CoA -> CO2 + Propanoyl-CoA | cytosol | 4.1.1.41, 4.1.1.9 | - | -
Phosphate acetyltransferase | Phosphate + Propanoyl-CoA -> CoA + Propanoyl phosphate | cytosol | 2.3.1.222, 2.3.1.8 | NP_bin_49_GM001218 | -
Methylmalonyl-CoA epimerase | (R)-Methylmalonyl-CoA <-> (S)-Methylmalonyl-CoA | cytosol | 5.1.99.1 | NP_bin_49_GM000756 | -
Methylmalonyl-CoA mutase | Succinyl-CoA -> (R)-Methylmalonyl-CoA | cytosol | 5.4.99.2 | NP_bin_49_GM000232 | -
Phosphofructokinase | ATP + D-Tagatose 6-phosphate -> ADP + H+ + D-Tagatose 1,6-biphosphate | cytosol | 2.7.1.11, 2.7.1.144, 2.7.1.56 | NP_bin_49_GM000132 | -
Tagatose-bisphosphate aldolase | D-Tagatose 1,6-biphosphate <-> Dihydroxyacetone phosphate + Glyceraldehyde 3-phosphate | cytosol | 4.1.2.40 | - | -
Phosphomannomutase | D-Mannose 1-phosphate <-> D-Mannose 6-phosphate | cytosol | 5.4.2.8 | NP_bin_49_GM000073 or NP_bin_49_GM001172 | -
Phosphopentomutase 2 (deoxyribose) | 2-Deoxy-D-ribose 1-phosphate <-> 2-Deoxy-D-ribose 5-phosphate | cytosol | 5.4.2.7 | - | -
Deoxyribose-phosphate aldolase | 2-Deoxy-D-ribose 5-phosphate -> Acetaldehyde + Glyceraldehyde 3-phosphate | cytosol | 4.1.2.4 | NP_bin_49_GM000805 | -
UDPglucose 4-epimerase | UDPglucose <-> UDPgalactose | cytosol | 5.1.3.2 | NP_bin_49_GM000275 | -

Genes: NP_bin_49_GM001271, NP_bin_49_GM000836, NP_bin_49_GM000805, NP_bin_49_GM001083, NP_bin_49_GM000198, NP_bin_49_GM001141, NP_bin_49_GM001194, NP_bin_49_GM000756, NP_bin_49_GM000232, NP_bin_49_GM000132, NP_bin_49_GM000073, NP_bin_49_GM001172, NP_bin_49_GM001218, NP_bin_49_GM000275

Subsystem: Alternate Carbon Metabolism